Pathway: Fructose and mannose metabolism - Lacticaseibacillus paracasei subsp. paracasei
KEGG pathway lpap00051
Organism: Lacticaseibacillus paracasei subsp. paracasei (Prokaryotes > Bacteria > Bacilli > Lacticaseibacillus)
Genes are placed on KEGG's reference pathway by orthology. The organism may not use every step.
Class: Metabolism > Carbohydrate metabolism

## Reactions
D-Fructose 6-phosphate <=> D-Mannose 6-phosphate. D-Mannose 6-phosphate <=> D-Fructose 6-phosphate (R00772, EC 5.3.1.8). Catalysed by mannose-6-phosphate isomerase: LBPC_0275.
D-Fructose 6-phosphate => D-Fructose 1,6-bisphosphate. ATP + D-Fructose 6-phosphate <=> ADP + D-Fructose 1,6-bisphosphate (R00756, EC 2.7.1.11). Catalysed by 6-phosphofructokinase 1: LBPC_1286.
D-Fructose 1,6-bisphosphate => D-Fructose 6-phosphate. D-Fructose 1,6-bisphosphate + H2O <=> D-Fructose 6-phosphate + Orthophosphate (R00762, EC 3.1.3.11). Catalysed by fructose-1,6-bisphosphatase III: LBPC_1983.
D-Fructose 1,6-bisphosphate <=> D-Glyceraldehyde 3-phosphate. D-Fructose 1,6-bisphosphate <=> Glycerone phosphate + D-Glyceraldehyde 3-phosphate (R01068, EC 4.1.2.13). Catalysed by fructose-bisphosphate aldolase, class II: LBPC_0329, LBPC_0398.
D-Glyceraldehyde 3-phosphate <=> Glycerone phosphate (R01015, EC 5.3.1.1). Catalysed by triosephosphate isomerase (TIM): LBPC_0908.
D-Fructose 1-phosphate <=> Glycerone phosphate + D-Glyceraldehyde (R02568, EC 4.1.2.13). Catalysed by fructose-bisphosphate aldolase, class II: LBPC_0329, LBPC_0398.
D-Fructose 1-phosphate => D-Fructose 1,6-bisphosphate. ATP + D-Fructose 1-phosphate <=> ADP + D-Fructose 1,6-bisphosphate (R13203, EC 2.7.1.56). Catalysed by 1-phosphofructokinase: LBPC_1272.
D-Fructose => D-Fructose 1-phosphate. Protein N(pi)-phospho-L-histidine + D-Fructose <=> Protein histidine + D-Fructose 1-phosphate (R03232, EC 2.7.1.202). Catalysed by fructose PTS system EIIBC or EIIC component: LBPC_1271.
D-Mannose => D-Mannose 6-phosphate. Protein N(pi)-phospho-L-histidine + D-Mannose <=> Protein histidine + D-Mannose 6-phosphate (R02630, EC 2.7.1.191). Catalysed by mannose PTS system EIIA component: LBPC_0284; mannose PTS system EIIAB component: LBPC_2775, LBPC_2721; mannose PTS system EIIC component: LBPC_0282, LBPC_0335, LBPC_0372, LBPC_2723, LBPC_2774; mannose PTS system EIID component: LBPC_0283, LBPC_0373, LBPC_2722, LBPC_2773.
Fructan => D-Fructose. Fructan(n+1) + H2O <=> D-Fructose + Fructan(n) (R00879, EC 3.2.1.80). Catalysed by fructan beta-fructosidase: LBPC_0338, LBPC_0342.
D-Sorbitol => Sorbitol 6-phosphate. Protein N(pi)-phospho-L-histidine + D-Sorbitol <=> Protein histidine + Sorbitol 6-phosphate (R05820, EC 2.7.1.198). Catalysed by glucitol/sorbitol PTS system EIIA component: LBPC_0849, LBPC_2676; glucitol/sorbitol PTS system EIIB component: LBPC_2677; glucitol/sorbitol PTS system EIIC component: LBPC_2678.
Sorbitol 6-phosphate <=> D-Fructose 6-phosphate. Sorbitol 6-phosphate + NAD+ <=> D-Fructose 6-phosphate + NADH + H+ (R07133, EC 1.1.1.140). Catalysed by sorbitol-6-phosphate 2-dehydrogenase: LBPC_2682.
L-Fuculose 1-phosphate => (S)-Lactaldehyde + Glycerone phosphate. L-Fuculose 1-phosphate <=> Glycerone phosphate + (S)-Lactaldehyde (R02262, EC 4.1.2.17). Catalysed by L-fuculose-phosphate aldolase: LBPC_2622.
D-Mannitol 1-phosphate <=> D-Fructose 6-phosphate. D-Mannitol 1-phosphate + NAD+ <=> D-Fructose 6-phosphate + NADH + H+ (R00758, EC 1.1.1.17). Catalysed by mannitol-1-phosphate 5-dehydrogenase: LBPC_0351, LBPC_2825.
Mannitol => D-Mannitol 1-phosphate. Protein N(pi)-phospho-L-histidine + Mannitol <=> Protein histidine + D-Mannitol 1-phosphate (R02704, EC 2.7.1.197). Catalysed by mannitol PTS system EIIA component: LBPC_2826; mannitol PTS system EIICBA or EIICB component: LBPC_0350, LBPC_2828.
